# Cardiolipin Biosynthesis CL(i-15:0/i-15:0/19:0/a-25:0) (PW599681)

Organism: Bos taurus
Category: Metabolic
Propagated by homology from PW451028

## Description
Cardiolipin (CL) is an important component of the inner mitochondrial membrane where it constitutes about 20% of the total lipid composition. It is essential for the optimal function of numerous enzymes that are involved in mitochondrial energy metabolism (Wikipedia). Cardiolipin biosynthesis occurs mainly in the mitochondria, but there also exists an alternative synthesis route for CDP-diacylglycerol that takes place in the endoplasmic reticulum. This second route may supplement this pathway. All membrane-localized enzymes are coloured dark green in the image. First, dihydroxyacetone phosphate (or glycerone phosphate) from glycolysis is used by the cytosolic enzyme glycerol-3-phosphate dehydrogenase [NAD(+)] to synthesize sn-glycerol 3-phosphate. Second, the mitochondrial outer membrane enzyme glycerol-3-phosphate acyltransferase esterifies an acyl-group to the sn-1 position of sn-glycerol 3-phosphate to form 1-acyl-sn-glycerol 3-phosphate (lysophosphatidic acid or LPA). Third, the enzyme 1-acyl-sn-glycerol-3-phosphate acyltransferase converts LPA into phosphatidic acid (PA or 1,2-diacyl-sn-glycerol 3-phosphate) by esterifying an acyl-group to the sn-2 position of the glycerol backbone. PA is then transferred to the inner mitochondrial membrane to continue cardiolipin synthesis. Fourth, magnesium-dependent phosphatidate cytidylyltransferase catalyzes the conversion of PA into CDP-diacylglycerol. Fifth, CDP-diacylglycerol--glycerol-3-phosphate 3-phosphatidyltransferase synthesizes phosphatidylglycerophosphate (PGP). Sixth, phosphatidylglycerophosphatase and protein-tyrosine phosphatase dephosphorylates PGP to form phosphatidylglycerol (PG). Last, cardiolipin synthase catalyzes the synthesis of cardiolipin by transferring a phosphatidyl group from a second CDP-diacylglycerol to PG. It requires a divalent metal cation cofactor.

## Reactions among these elements
1. Dihydroxyacetone phosphate + NADH => Glycerol 3-phosphate + NAD; catalysed by Glycerol-3-phosphate dehydrogenase [NAD(+)], cytoplasmic (GPD1)
2. Isopentadecanoyl-CoA + Glycerol 3-phosphate => Coenzyme A + LysoPA(i-15:0/0:0); catalysed by Glycerol-3-phosphate acyltransferase

## Proteins
Glycerol-3-phosphate dehydrogenase [NAD(+)], cytoplasmic (GPD1, Q5EA88); Glycerol-3-phosphate dehydrogenase [NAD(+)], cytoplasmic (GPD1, Q2HJE6); Phosphatidate cytidylyltransferase 2 (CDS2, A0JNC1); CDP-diacylglycerol--glycerol-3-phosphate 3-phosphatidyltransferase, mitochondrial (PGS1, Q2KJ28); Glycerol-3-phosphate acyltransferase; 1-Acyl-sn-glycerol-3-phosphate acyltransferase epsilon; Phosphatidylglycerophosphatase and protein-tyrosine phosphatase 1; Cardiolipin synthase

## Genes in the diagram
GPAM, AGPAT4, PTPMT1, CRLS1

## Metabolites
CDP-DG(i-15:0/i-15:0); Coenzyme A; Cytidine monophosphate; Cytidine triphosphate; Dihydroxyacetone phosphate; Glycerol 3-phosphate; Hydrogen Ion; Isopentadecanoyl-CoA; LysoPA(i-15:0/0:0); NAD; NADH; PA(i-15:0/i-15:0); PG(16:0/16:0); Phosphate; Pyrophosphate; Water